Zeatin biosynthesis in Klebsiella pneumoniae VAKPC297
Subsystem of AGORA2 Klebsiella pneumoniae VAKPC297, a genome-scale metabolic model of Klebsiella pneumoniae VAKPC297, version 2.01. It holds 3 reactions and 5 genes.
Reactions are grouped by the subsystem they have in other AGORA2 strains.

- ATP + Dimethylallyl diphosphate + proton ⇌ Isopentenyladenosine-5-triphosphate + Diphosphate in the cytoplasm. 2-Isopentenyl-diphosphate:ATP delta2-isopentenyltransferase, encoded by WP_002918371.1 or HK45_RS25495 or HK45_RS15025.
- O-Acetyl-L-serine + trans-Zeatin ⇌ Acetate + proton + Lupinate in the cytoplasm. O-Acetyl-L-serine acetate-lyase (adding N6-substituted adenine), encoded by WP_002895086.1 or WP_002909064.1.
- ADP + Dimethylallyl diphosphate + proton ⇌ Isopnetenyladenosine-5-diphosphate + Diphosphate in the cytoplasm. 2-Isopentenyl-diphosphate:ADP delta2-isopentenyltransferase, encoded by HK45_RS15025 or HK45_RS25495 or WP_002918371.1.

Genes: WP_002918371.1, HK45_RS25495, HK45_RS15025, WP_002895086.1, WP_002909064.1